Pentose phosphate pathway in Sulfobacillus acidophilus (strain TPY)
Subsystem of Path2Models BMID000000140510, a genome-scale metabolic model of Sulfobacillus acidophilus (strain TPY). It holds 26 reactions and 43 genes.
The model assigns no subsystems; reactions are grouped by the KEGG pathway of their KEGG reaction, so a group may be only a fragment of its pathway. Arrows are two-way because the pipeline did not curate directions.

1. D-fructose-1,6-bisphosphate D-glyceraldehyde-3-phosphate-lyase (glycerone-phosphate-forming) (MNXR2184_i), EC 4.1.2.13
   D-fructofuranose 1,6-bisphosphate(4-) ⇌ D-glyceraldehyde 3-phosphate + glycerone phosphate  (intracellular)
   Genes: TPY_0785 or TPY_1071 or MetaCyc_GH78_787_MONOMER or MetaCyc_GH78_1072_MONOMER

2. 2-dehydro-3-deoxy-D-gluconate-6-phosphate D-glyceraldehyde-3-phosphate-lyase (MNXR1488_i), EC 4.1.2.-, 4.1.2.14
   pyruvate + D-glyceraldehyde 3-phosphate ⇌ 2-dehydro-3-deoxy-6-phosphonato-D-gluconate(3-)  (intracellular)
   Genes: TPY_1974 or MetaCyc_GH78_1971_MONOMER

3. ATP:2-dehydro-3-deoxy-D-gluconate 6-phosphotransferase (MNXR1485_i), EC 2.7.1.45
   H(+) + 2-dehydro-3-deoxy-6-phosphonato-D-gluconate(3-) + ADP ⇌ ATP + 2-dehydro-3-deoxy-D-gluconate  (intracellular)
   Genes: TPY_1967 or MetaCyc_GH78_1964_MONOMER

4. 6-Phospho-D-gluconate hydro-lyase(2-dehydro-3-deoxy-6-phospho-D-gluconate-forming) (MNXR1874_i), EC 4.2.1.12
   H2O + 2-dehydro-3-deoxy-6-phosphonato-D-gluconate(3-) ⇌ 6-phosphonatooxy-D-gluconate  (intracellular)
   Genes: MetaCyc_GH78_285_MONOMER

5. 6-phospho-D-gluconate:NADP+ 2-oxidoreductase (decarboxylating) (MNXR2793_i), EC 1.1.1.-, 1.1.1.44
   CO(2) + D-ribulose 5-phosphate(2-) + NADPH ⇌ 6-phosphonatooxy-D-gluconate + NADP(+)  (intracellular)
   Genes: TPY_1050 or MetaCyc_GH78_1050_MONOMER

6. 6-Phospho-D-glucono-1,5-lactone lactonohydrolase (MNXR4190_i), EC 3.1.1.31
   H2O + 6-O-phosphono-D-glucono-1,5-lactone ⇌ H(+) + 6-phosphonatooxy-D-gluconate  (intracellular)
   Genes: TPY_1047 or MetaCyc_GH78_1047_MONOMER

7. D-glucose-6-phosphate:NADP+ 1-oxidoreductase (MNXR2456_i), EC 1.1.1.49
   H(+) + 6-O-phosphono-D-glucono-1,5-lactone + NADPH ⇌ NADP(+) + beta-D-glucose 6-phosphate(2-)  (intracellular)
   Genes: TPY_1049 or MetaCyc_GH78_1049_MONOMER

8. alpha-D-Glucose 6-phosphate ketol-isomerase (MNXR6501_i), EC 5.1.3.15, 5.3.1.9
   alpha-D-glucose 6-phosphate(2-) ⇌ beta-D-glucose 6-phosphate(2-)  (intracellular)
   Genes: TPY_1051

9. D-glyceraldehyde 3-phosphate:NADP+ oxidoreductase (MNXR6972_i), EC 1.2.1.9
   H2O + NADP(+) + D-glyceraldehyde 3-phosphate ⇌ 2 H(+) + 3-phospho-D-glycerate + NADPH  (intracellular)
   Genes: MetaCyc_GH78_781_MONOMER or MetaCyc_GH78_1510_MONOMER

10. 2-deoxy-D-ribose-5-phosphate acetaldehyde-lyase (D-glyceraldehyde-3-phosphate-forming) (MNXR1794_i), EC 4.1.2.4
   D-glyceraldehyde 3-phosphate + acetaldehyde ⇌ 2-deoxy-D-ribofuranose 5-phosphate(2-)  (intracellular)
   Genes: TPY_1149 or MetaCyc_GH78_1150_MONOMER

11. R02750 (MNXR34453_i), EC 2.7.1.15
   H(+) + 2-deoxy-D-ribofuranose 5-phosphate(2-) + ADP ⇌ ATP + Deoxyribose  (intracellular)
   Genes: TPY_0832

12. 2-deoxy-D-ribose 1-phosphate 1,5-phosphomutase (MNXR4396_i), EC 5.4.2.7
   2-deoxy-alpha-D-ribose 1-phosphate(2-) ⇌ 2-deoxy-D-ribofuranose 5-phosphate(2-)  (intracellular)
   Genes: TPY_1151 or MetaCyc_GH78_1152_MONOMER

13. Sedoheptulose-7-phosphate:D-glyceraldehyde-3-phosphate glycolaldehyde transferase (MNXR56324_i), EC 2.2.1.1
   sedoheptulose 7-phosphate(2-) + D-glyceraldehyde 3-phosphate ⇌ D-xylulose 5-phosphate(2-) + D-ribose 5-phosphate  (intracellular)
   Genes: TPY_0778 or TPY_1052 or MetaCyc_GH78_780_MONOMER or MetaCyc_GH78_1052_MONOMER

14. ATP:D-ribose-5-phosphate diphosphotransferase (MNXR55861_i), EC 2.7.6.1
   H(+) + AMP + 5-phosphoribosyl diphosphate ⇌ ATP + D-ribose 5-phosphate  (intracellular)
   Genes: TPY_0195 or MetaCyc_GH78_197_MONOMER

15. D-Ribose 1,5-phosphomutase (MNXR55844_i), EC 5.4.2.2, 5.4.2.7
   alpha-D-ribose 1-phosphate(2-) ⇌ D-ribose 5-phosphate  (intracellular)
   Genes: TPY_1151 or TPY_0767 or MetaCyc_GH78_1152_MONOMER

16. ATP:D-ribose 5-phosphotransferase (MNXR57089_i), EC 2.7.1.15
   H(+) + ADP + D-ribose 5-phosphate ⇌ ATP + beta-D-ribose  (intracellular)
   Genes: TPY_0832

17. D-ribose-5-phosphate aldose-ketose-isomerase (MNXR55894_i), EC 5.3.1.20, 5.3.1.6
   D-ribulose 5-phosphate(2-) ⇌ D-ribose 5-phosphate  (intracellular)
   Genes: TPY_0802 or MetaCyc_GH78_804_MONOMER

18. D-Ribulose-5-phosphate 3-epimerase (MNXR4653_i), EC 5.1.3.1
   D-xylulose 5-phosphate(2-) ⇌ D-ribulose 5-phosphate(2-)  (intracellular)
   Genes: TPY_0783 or TPY_1143 or MetaCyc_GH78_785_MONOMER or MetaCyc_GH78_1144_MONOMER

19. D-Fructose 6-phosphate:D-glyceraldehyde-3-phosphate glycolaldehyde transferase (MNXR35646_i), EC 2.2.1.1
   D-xylulose 5-phosphate(2-) + D-erythrose 4-phosphate(2-) ⇌ D-glyceraldehyde 3-phosphate + beta-D-fructofuranose 6-phosphate(2-)  (intracellular)
   Genes: TPY_0778 or TPY_1052 or MetaCyc_GH78_780_MONOMER or MetaCyc_GH78_1052_MONOMER

20. sedoheptulose-7-phosphate:D-glyceraldehyde-3-phosphate glyceronetransferase (MNXR35645_i), EC 2.2.1.2
   D-erythrose 4-phosphate(2-) + beta-D-fructofuranose 6-phosphate(2-) ⇌ sedoheptulose 7-phosphate(2-) + D-glyceraldehyde 3-phosphate  (intracellular)
   Genes: TPY_1051 or MetaCyc_GH78_1051_MONOMER

21. D-Xylulose 5-phosphate D-glyceraldehyde-3-phosphate-lyase (adding phosphate; acetyl-phosphate-forming) (MNXR5894_i), EC 4.1.2.22, 4.1.2.9
   H2O + acetyl phosphate(2-) + D-glyceraldehyde 3-phosphate ⇌ D-xylulose 5-phosphate(2-) + phosphate  (intracellular)

22. ATP:D-fructose-6-phosphate 1-phosphotransferase (MNXR39694_i), EC 2.7.1.11
   H(+) + D-fructofuranose 1,6-bisphosphate(4-) + ADP ⇌ ATP + beta-D-fructofuranose 6-phosphate(2-)  (intracellular)
   Genes: TPY_3645 or TPY_0773 or MetaCyc_GH78_3650_MONOMER

23. D-Fructose-1,6-bisphosphate 1-phosphohydrolase (MNXR39683_i), EC 3.1.3.11
   H2O + D-fructofuranose 1,6-bisphosphate(4-) ⇌ beta-D-fructofuranose 6-phosphate(2-) + phosphate  (intracellular)
   Genes: TPY_0773 or TPY_3645 or MetaCyc_GH78_775_MONOMER

24. alpha-D-Glucose 6-phosphate ketol-isomerase (MNXR35757_i), EC 5.3.1.9
   beta-D-fructofuranose 6-phosphate(2-) ⇌ alpha-D-glucose 6-phosphate(2-)  (intracellular)
   Genes: TPY_1051

25. ADP:D-fructose-6-phosphate 1-phosphotransferase (MNXR39702_i), EC 2.7.1.146
   H(+) + AMP + D-fructofuranose 1,6-bisphosphate(4-) ⇌ ADP + beta-D-fructofuranose 6-phosphate(2-)  (intracellular)
   Genes: TPY_0773 or TPY_3645

26. ATP:(R)-glycerate 2-phosphotransferase (MNXR2757_i), EC 2.7.1.165, 2.7.1.31
   H(+) + 2-phospho-D-glycerate + ADP ⇌ D-glycerate + ATP  (intracellular)
   Genes: MetaCyc_GH78_255_MONOMER or MetaCyc_GH78_3807_MONOMER